One subsystem of Path2Models BMID000000140554, a genome-scale metabolic model of Vibrio fischeri (strain MJ11): 1 reaction and 2 genes.
The model assigns no subsystems; reactions are grouped by the KEGG pathway of their KEGG reaction, so a group may be only a fragment of its pathway. Arrows are two-way because the pipeline did not curate directions.

reaction | equation | compartment | EC | gene rule | PMID
sedoheptulose-7-phosphate:D-glyceraldehyde-3-phosphate glycolaldehydetransferase | sedoheptulose 7-phosphate(2-) + 1-deoxy-1-imino-D-erythrose 4-phosphate <=> 3-amino-3-deoxy-D-fructose 6-phosphate + D-ribose 5-phosphate | intracellular | 2.2.1.-, 2.2.1.1 | VFMJ11_0440 or VFMJ11_A0773 | -

Genes: VFMJ11_0440, VFMJ11_A0773

Subsystem: Biosynthesis of ansamycins